# De Novo Triacylglycerol Biosynthesis TG(14:1(9Z)/15:0/22:0) (SMP0095820, PW096843)

Organism: Drosophila melanogaster
Category: Metabolite Pathway / Metabolic

## Summary
A triglyceride (TG, triacylglycerol, TAG, or triacylglyceride) is an ester derived from glycerol and three fatty acids. Triglycerides are the main constituents of body fat in humans and other animals, as well as vegetable fat (Wikipedia). De novo biosynthesis of triglycerides is also known as the phosphatidic acid pathway. All membrane-localized enzymes are coloured dark green in the image. First, dihydroxyacetone phosphate (or glycerone phosphate) from glycolysis is used by the cytoplasmic enzyme glycerol-3-phosphate dehydrogenase [NAD(+)] to synthesize sn-glycerol 3-phosphate. Second, the mitochondrial outer membrane enzyme glycerol-3-phosphate acyltransferase esterifies an acyl-group to the sn-1 position of sn-glycerol 3-phosphate to form 1-acyl-sn-glycerol 3-phosphate (lysophosphatidic acid or LPA). The next three steps are localized to the endoplasmic reticulum membrane. The enzyme 1-acyl-sn-glycerol-3-phosphate acyltransferase converts LPA into phosphatidic acid (1,2-diacyl-sn-glycerol 3-phosphate) by esterifying an acyl-group to the sn-2 position of the glycerol backbone. Next, phosphatidate phosphatase catalyzes the conversion of phosphatidic acid into diacylglycerol. Last, the enzyme diacylglycerol O-acyltransferase synthesizes triacylglycerol from diacylglycerol and a fatty acyl-CoA.

## Proteins
Putative phosphatidate phosphatase (wun, Q9V576); BcDNA.GH07066 (mino, Q9Y137); O-acyltransferase (CG8112, Q8MYW9); 1-acyl-sn-glycerol-3-phosphate acyltransferase (Agpat1, Q9VYJ4); Glycerol-3-phosphate dehydrogenase [NAD(+)], cytoplasmic (Gpdh, Q9VML0)

## Metabolites
Coenzyme A; DG(14:1(9Z)/15:0/0:0); Dihydroxyacetone phosphate; Docosanoyl-CoA; Glycerol 3-phosphate; Hydrogen Ion; LPA(14:1(9Z)/0:0); Myristoleoyl-CoA; NAD; NADH; PA(14:1(9Z)/15:0); Pentadecanoyl-CoA; Phosphate; TG(14:1(9Z)/15:0/22:0); Water

## Reactions
1. NADH + Dihydroxyacetone phosphate + Hydrogen Ion => NAD + Glycerol 3-phosphate; enzyme: Glycerol-3-phosphate dehydrogenase [NAD(+)], cytoplasmic (Gpdh)
2. Myristoleoyl-CoA + Glycerol 3-phosphate => Coenzyme A + LPA(14:1(9Z)/0:0); enzyme: BcDNA.GH07066 (mino)
3. Transport: LPA(14:1(9Z)/0:0) [Mitochondrial Outer Membrane] => LPA(14:1(9Z)/0:0) [Endoplasmic Reticulum Membrane]
4. Pentadecanoyl-CoA + LPA(14:1(9Z)/0:0) => Coenzyme A + PA(14:1(9Z)/15:0); enzyme: 1-acyl-sn-glycerol-3-phosphate acyltransferase (Agpat1)
5. Water + PA(14:1(9Z)/15:0) => DG(14:1(9Z)/15:0/0:0) + Phosphate; enzyme: Phosphatidate phosphatase (wun)
6. Docosanoyl-CoA + DG(14:1(9Z)/15:0/0:0) => Coenzyme A + TG(14:1(9Z)/15:0/22:0); enzyme: O-acyltransferase (CG8112)

## Linked pathways
Glycolysis via Dihydroxyacetone phosphate

## References
PMID 8944226, PMID 21676256, PMID 21985965, PMID 10731132, PMID 12537568, PMID 12537572, PMID 8985246